Pathway: Terpenoid backbone biosynthesis - Diaphorobacter sp. JS3050
KEGG pathway dij00900
Organism: Diaphorobacter sp. JS3050 (Prokaryotes > Bacteria > Betaproteobacteria > Diaphorobacter)
Derived from the reference map by orthology, which does not show that the pathway is active here.
Only part of this genome's gene assignments is listed here.
Class: Metabolism > Metabolism of terpenoids and polyketides

C5 isoprenoid biosynthesis, non-mevalonate pathway (module M00096, partly present)
1) D-Glyceraldehyde 3-phosphate + Pyruvate <=> 1-Deoxy-D-xylulose 5-phosphate. Pyruvate + D-Glyceraldehyde 3-phosphate <=> 1-Deoxy-D-xylulose 5-phosphate + CO2 (R05636, EC 2.2.1.7). Catalysed by 1-deoxy-D-xylulose-5-phosphate synthase: dxs (HND92_06045).
2) 1-Deoxy-D-xylulose 5-phosphate => 2-C-Methyl-D-erythritol 4-phosphate. Reaction R05688.
3) 2-C-Methyl-D-erythritol 4-phosphate => 4-(Cytidine 5'-diphospho)-2-C-methyl-D-erythritol. Reaction R05633.
4) 4-(Cytidine 5'-diphospho)-2-C-methyl-D-erythritol => 2-Phospho-4-(cytidine 5'-diphospho)-2-C-methyl-D-erythritol. 4-(Cytidine 5'-diphospho)-2-C-methyl-D-erythritol + ATP <=> 2-Phospho-4-(cytidine 5'-diphospho)-2-C-methyl-D-erythritol + ADP (R05634, EC 2.7.1.148). Catalysed by 4-diphosphocytidyl-2-C-methyl-D-erythritol kinase: ispE (HND92_05495).
5) 2-Phospho-4-(cytidine 5'-diphospho)-2-C-methyl-D-erythritol => 2-C-Methyl-D-erythritol 2,4-cyclodiphosphate. 2-Phospho-4-(cytidine 5'-diphospho)-2-C-methyl-D-erythritol <=> 2-C-Methyl-D-erythritol 2,4-cyclodiphosphate + CMP (R05637, EC 4.6.1.12). Catalysed by 2-C-methyl-D-erythritol 2,4-cyclodiphosphate synthase: HND92_13835.
6) 2-C-Methyl-D-erythritol 2,4-cyclodiphosphate => 1-Hydroxy-2-methyl-2-butenyl 4-diphosphate. 2-C-Methyl-D-erythritol 2,4-cyclodiphosphate + 2 Reduced ferredoxin <=> 1-Hydroxy-2-methyl-2-butenyl 4-diphosphate + H2O + 2 Oxidized ferredoxin (R08689, EC 1.17.7.1). Catalysed by (E)-4-hydroxy-3-methylbut-2-enyl-diphosphate synthase: ispG (HND92_06710). Alternatively: 1-Hydroxy-2-methyl-2-butenyl 4-diphosphate + H2O + Oxidized flavodoxin <=> 2-C-Methyl-D-erythritol 2,4-cyclodiphosphate + Reduced flavodoxin (R10859, EC 1.17.7.3). Catalysed by (E)-4-hydroxy-3-methylbut-2-enyl-diphosphate synthase: ispG.
7) 1-Hydroxy-2-methyl-2-butenyl 4-diphosphate => Isopentenyl diphosphate. 1-Hydroxy-2-methyl-2-butenyl 4-diphosphate + 2 Reduced ferredoxin + 2 H+ <=> Isopentenyl diphosphate + 2 Oxidized ferredoxin + H2O (R05884, EC 1.17.7.4). Catalysed by 4-hydroxy-3-methylbut-2-en-1-yl diphosphate reductase: ispH (HND92_15385).
8) Isopentenyl diphosphate <=> Dimethylallyl diphosphate. Reaction R01123.

Further reactions
  Acetyl-CoA <=> Acetoacetyl-CoA. 2 Acetyl-CoA <=> CoA + Acetoacetyl-CoA (R00238, EC 2.3.1.9). Catalysed by acetyl-CoA C-acetyltransferase: HND92_16965.
  1-Hydroxy-2-methyl-2-butenyl 4-diphosphate => Dimethylallyl diphosphate. Dimethylallyl diphosphate + 2 Oxidized ferredoxin + H2O <=> 1-Hydroxy-2-methyl-2-butenyl 4-diphosphate + 2 Reduced ferredoxin + 2 H+ (R08210, EC 1.17.7.4). Catalysed by 4-hydroxy-3-methylbut-2-en-1-yl diphosphate reductase: ispH.
  trans,trans-Farnesyl diphosphate => di-trans,poly-cis-Undecaprenyl diphosphate. trans,trans-Farnesyl diphosphate + 8 Isopentenyl diphosphate <=> di-trans,poly-cis-Undecaprenyl diphosphate + 8 Diphosphate (R06447, EC 2.5.1.31). Catalysed by undecaprenyl diphosphate synthase: uppS (HND92_07200).
